One subsystem of Path2Models BMID000000140397, a genome-scale metabolic model of Edwardsiella tarda (strain EIB202): 2 reactions and 2 genes.
The model assigns no subsystems; reactions are grouped by the KEGG pathway of their KEGG reaction, so a group may be only a fragment of its pathway. Arrows are two-way because the pipeline did not curate directions.

1. 1-hydroxymethylnaphthalene:NAD+ oxidoreductase, EC 1.1.1.1
   H(+) + NADH(2-) + 1-naphthaldehyde <-> (1-naphthyl)methanol + NAD(+)  (intracellular)
   Genes: ETAE_0770 or ETAE_1508

2. (2-naphthyl)methanol:NAD+ oxidoreductase, EC 1.1.1.1, 1.1.1.90
   H(+) + NADH(2-) + 2-naphthaldehyde <-> (2-naphthyl)methanol + NAD(+)  (intracellular)
   Genes: ETAE_0770 or ETAE_1508

Subsystem: Naphthalene degradation